Thiamine metabolism in Enterococcus faecalis (strain ATCC 700802 / V583)
Subsystem of Path2Models BMID000000141416, a genome-scale metabolic model of Enterococcus faecalis (strain ATCC 700802 / V583). It holds 12 reactions and 14 genes.
The model assigns no subsystems; reactions are grouped by the KEGG pathway of their KEGG reaction, so a group may be only a fragment of its pathway. Arrows are two-way because the pipeline did not curate directions.

1. ATP:thiamine-diphosphate phosphotransferase, EC 2.7.4.15, 2.7.6.2
   Thiamin triphosphate + ADP <=> ATP + Thiamine diphosphate  (intracellular)
   Genes: EF3117

2. ATP:thiamine diphosphotransferase, EC 2.7.6.2
   H(+) + AMP + Thiamine diphosphate <=> ATP + Thiamine  (intracellular)
   Genes: EF3117

3. Thiamin hydrolase, EC 3.5.99.2
   H2O + Thiamine <=> H(+) + 4-amino-5-hydroxymethyl-2-methylpyrimidine + 5-(2-hydroxyethyl)-4-methylthiazole  (intracellular)
   Genes: EF2767

4. ATP:4-amino-5-hydroxymethyl-2-methylpyrimidine 5-phosphotransferase, EC 2.7.1.49
   H(+) + ADP + 4-amino-2-methyl-5-phosphonatomethylpyrimidine(2-) <=> ATP + 4-amino-5-hydroxymethyl-2-methylpyrimidine  (intracellular)
   Genes: EF2775 or MetaCyc_GHI1_2709_MONOMER

5. ATP:4-methyl-5-(2-hydroxyethyl)-thiazole 2-phosphotransferase, EC 2.7.1.50
   H(+) + ADP + 4-methyl-5-(2-phosphonatooxyethyl)thiazole(2-) <=> ATP + 5-(2-hydroxyethyl)-4-methylthiazole  (intracellular)
   Genes: EF2777 or MetaCyc_GHI1_2711_MONOMER

6. Thiamin-triphosphate phosphohydrolase, EC 3.6.1.28
   Thiamin triphosphate + H2O <=> H(+) + Thiamine diphosphate + phosphate  (intracellular)
   Genes: EF3117

7. ATP:thiamin-phosphate phosphotransferase, EC 2.7.4.16
   ATP + thiamine(1+) monophosphate(2-) <=> ADP + Thiamine diphosphate  (intracellular)

8. L-cysteine:[ThiI] sulfurtransferase, EC 2.8.1.7
   L-cysteine zwitterion + [Enzyme]-cysteine <=> L-alanine zwitterion + [Enzyme]-S-sulfanylcysteine  (intracellular)
   Genes: EF0371 or EF2072 or EF2392

9. R07461
   [Enzyme]-S-sulfanylcysteine + C15813 <=> C15814  (intracellular)
   Genes: EF2934

10. ATP:4-amino-2-methyl-5-phosphomethylpyrimidine phosphotransferase, EC 2.7.4.7
   2-Methyl-4-amino-5-hydroxymethylpyrimidine diphosphate + ADP <=> ATP + 4-amino-2-methyl-5-phosphonatomethylpyrimidine(2-)  (intracellular)
   Genes: EF2775 or MetaCyc_GHI1_187_MONOMER or MetaCyc_GHI1_1930_MONOMER or MetaCyc_GHI1_2709_MONOMER

11. 2-methyl-4-amino-5-hydroxymethylpyrimidine-diphosphate:4-methyl-5-(2-phosphoethyl)-thiazole 2-methyl-4-aminopyridine-5-methenyltransferase, EC 2.5.1.3
   H(+) + 2-Methyl-4-amino-5-hydroxymethylpyrimidine diphosphate + 4-methyl-5-(2-phosphonatooxyethyl)thiazole(2-) <=> diphosphate(3-) + thiamine(1+) monophosphate(2-)  (intracellular)
   Genes: EF2776 or MetaCyc_GHI1_2710_MONOMER

12. 1-Deoxy-D-xylulose-5-phosphate pyruvate-lyase (carboxylating), EC 2.2.1.7
   H(+) + pyruvate + D-glyceraldehyde 3-phosphate <=> CO(2) + 1-deoxy-D-xylulose 5-phosphate(2-)  (intracellular)

Genes: EF3117, EF2767, EF2934, EF0371, EF2072, EF2392, EF2777, MetaCyc_GHI1_2711_MONOMER, EF2775, MetaCyc_GHI1_187_MONOMER, MetaCyc_GHI1_1930_MONOMER, MetaCyc_GHI1_2709_MONOMER, EF2776, MetaCyc_GHI1_2710_MONOMER